Cardiolipin Biosynthesis CL(14:0/i-16:0/a-17:0/19:0) (SMP0203686)

Organism: Homo sapiens
Category: Metabolite Pathway / Metabolic

Description
Cardiolipin (CL) is an important component of the inner mitochondrial membrane where it constitutes about 20% of the total lipid composition. It is essential for the optimal function of numerous enzymes that are involved in mitochondrial energy metabolism (Wikipedia). Cardiolipin biosynthesis occurs mainly in the mitochondria, but there also exists an alternative synthesis route for CDP-diacylglycerol that takes place in the endoplasmic reticulum. This second route may supplement this pathway. All membrane-localized enzymes are coloured dark green in the image. First, dihydroxyacetone phosphate (or glycerone phosphate) from glycolysis is used by the cytosolic enzyme glycerol-3-phosphate dehydrogenase [NAD(+)] to synthesize sn-glycerol 3-phosphate. Second, the mitochondrial outer membrane enzyme glycerol-3-phosphate acyltransferase esterifies an acyl-group to the sn-1 position of sn-glycerol 3-phosphate to form 1-acyl-sn-glycerol 3-phosphate (lysophosphatidic acid or LPA). Third, the enzyme 1-acyl-sn-glycerol-3-phosphate acyltransferase converts LPA into phosphatidic acid (PA or 1,2-diacyl-sn-glycerol 3-phosphate) by esterifying an acyl-group to the sn-2 position of the glycerol backbone. PA is then transferred to the inner mitochondrial membrane to continue cardiolipin synthesis. Fourth, magnesium-dependent phosphatidate cytidylyltransferase catalyzes the conversion of PA into CDP-diacylglycerol. Fifth, CDP-diacylglycerol--glycerol-3-phosphate 3-phosphatidyltransferase synthesizes phosphatidylglycerophosphate (PGP). Sixth, phosphatidylglycerophosphatase and protein-tyrosine phosphatase dephosphorylates PGP to form phosphatidylglycerol (PG). Last, cardiolipin synthase catalyzes the synthesis of cardiolipin by transferring a phosphatidyl group from a second CDP-diacylglycerol to PG. It requires a divalent metal cation cofactor.

References
PMID 16678169, PMID 21173190, PMID 22409430, PMID 18238778, PMID 16460752, PMID 24549054, PMID 7772607, PMID 14702039, PMID 17974005